AGORA2 Escherichia coli O157 str NCCP15739: Glutamate metabolism
Organism: Escherichia coli O157 str NCCP15739
10 reactions and 15 genes.

reaction | equation | compartment | EC | gene rule | PMID
glutamate racemase | D-Glutamate ⇌ L-glutamate | cytosol | 5.1.1.3 | 1317130.3.4323.peg | -
4-aminobutyrate transaminase | 4-Aminobutanoate + 2-Oxoglutarate ⇌ L-glutamate + Succinic semialdehyde | cytosol | 2.6.1.19 | D809_RS0117345 or D809_RS0101790 | -
L-Alanine Transaminase | 2-Oxoglutarate + L-alanine ⇌ L-glutamate + Pyruvate | cytosol | 2.6.1.2 | 1317130.3.2278.peg | -
Glutamine Synthetase | ATP + L-glutamate + Ammonium → ADP + L-glutamine + H+ + phosphate | cytosol | 6.3.1.2 | 1317130.3.3661_18.peg | -
glutaminase | L-glutamine + H2O → L-glutamate + Ammonium | cytosol | 1.4.1.13, 1.4.7.1, 3.5.1.2, 3.5.1.38, 4.3.3.6, 6.3.4.2, 6.3.5.2, 6.3.5.4, 6.3.5.5 | 1317130.3.1223.peg or 1317130.3.3332.peg | -
Glutamate Decarboxylase | L-glutamate + H+ → 4-Aminobutanoate + CO2 | cytosol | 4.1.1.15 | D809_RS0103885 or D809_RS0116855 | -
L-Glutamate:NADP+ oxidoreductase (transaminating) | 2 L-glutamate + NADP+ ⇌ 2-Oxoglutarate + L-glutamine + H+ + NADPH | cytosol | 1.4.1.13 | (D809_RS0124105 or D809_RS0115165) and D809_RS0115170 | -
glutamate synthase (NADH2) | 2-Oxoglutarate + L-glutamine + H+ + NADH → 2 L-glutamate + NAD+ | cytosol | 1.4.1.13 | 1317130.3.3028_2.peg or 1317130.3.3029_1.peg | -
1-pyrroline-5-carboxylate dehydrogenase | 1-Pyrroline-5-carboxylate + 2 H2O + NAD+ → L-glutamate + H+ + NADH | cytosol | 1.5.1.12 | D809_RS0119690 | -
1-pyrroline-5-carboxylate dehydrogenase | L-Glutamate 5-semialdehyde + H2O + NAD+ → L-glutamate + 2 H+ + NADH | cytosol | 1.5.1.12 | D809_RS0119690 | -

Genes: D809_RS0117345, D809_RS0101790, 1317130.3.2278.peg, 1317130.3.3661_18.peg, D809_RS0103885, D809_RS0116855, 1317130.3.1223.peg, 1317130.3.3332.peg, D809_RS0124105, D809_RS0115165, D809_RS0115170, 1317130.3.4323.peg, 1317130.3.3028_2.peg, 1317130.3.3029_1.peg, D809_RS0119690